Path2Models BMID000000140291: Biosynthesis of unsaturated fatty acids
Organism: Bacillus cereus (strain ATCC 14579 / DSM 31)
19 reactions and 18 genes.
The model assigns no subsystems; reactions are grouped by the KEGG pathway of their KEGG reaction, so a group may be only a fragment of its pathway. Arrows are two-way because the pipeline did not curate directions.

reaction | equation | compartment | EC | gene rule | PMID
MNXR1839_i: R07765 | H(+) + NADH(2-) + (2E)-Octadecenoyl-[acp] <-> Octadecanoyl-[acyl-carrier protein] + NAD(+) | intracellular | 1.3.1.93 | BC1216 | -
MNXR148_i: R07764 | H2O + (2E)-Octadecenoyl-[acp] <-> 3-Hydroxyoctadecanoyl-[acp] | intracellular | 4.2.1.134 | BC2897 or BC5280 | -
MNXR192_i: R07763 | H(+) + 3-Oxostearoyl-[acp] + NADPH <-> 3-Hydroxyoctadecanoyl-[acp] + NADP(+) | intracellular | 1.1.1.100 | BC0195 or BC1062 or BC1958 or BC3327 or BC3382 or BC3556 or BC3785 or BC3849 or BC4624 | -
MNXR60504_i: R07759 | H(+) + 3-oxooctadecanoyl-CoA(4-) + NADPH <-> 3-hydroxyoctadecanoyl-CoA(4-) + NADP(+) | intracellular | 1.1.1.-, 1.1.1.211, 1.1.1.330 | BC0195 or BC1062 or BC1958 or BC3327 or BC3382 or BC3556 or BC3785 or BC3849 or BC4624 | -
MNXR55317_i: R07760 | H2O + trans-2-octadecenoyl-CoA(4-) <-> 3-hydroxyoctadecanoyl-CoA(4-) | intracellular | 4.2.1.-, 4.2.1.134, 4.2.1.17, 4.2.1.74 | - | -
MNXR36453_i: R07762 | CO(2) + 3-Oxostearoyl-[acp] + holo-[acyl-carrier protein] <-> carboxyacetyl-[acyl-carrier protein] + palmitoyl-[acyl-carrier protein] | intracellular | 2.3.1.179, 2.3.1.199, 2.3.1.41 | BC1174 | -
MNXR60725_i: R08273 | H2O + (13Z,16Z)-Docosadi-13,16-enoyl-CoA <-> 2 H(+) + CoA + 13,16-Docosadienoic acid | intracellular | 3.1.2.- | BC5426 | -
MNXR60689_i: R08188 | H(+) + CoA + nervonate <-> (Z)-15-tetracosenoyl-CoA + H2O | intracellular | 3.1.2.- | BC5426 | -
MNXR60688_i: R08187 | H(+) + erucate + CoA <-> (13Z)-docos-13-enoyl-CoA + H2O | intracellular | 3.1.2.- | BC5426 | -
MNXR60687_i: R08186 | H(+) + CoA + gondoate <-> (11Z)-eicos-11-enoyl-CoA + H2O | intracellular | 3.1.2.- | BC5426 | -
MNXR60686_i: R08185 | H(+) + CoA + lignocerate <-> tetracosanoyl-CoA + H2O | intracellular | 3.1.2.- | BC5426 | -
MNXR60685_i: R08184 | H(+) + CoA + behenate <-> behenoyl-CoA + H2O | intracellular | 3.1.2.- | BC5426 | -
MNXR60691_i: R08191 | H2O + (7Z,10Z,13Z,16Z)-Docosatetraenoyl-CoA <-> 2 H(+) + CoA + adrenic acid | intracellular | 3.1.2.- | BC5426 | -
MNXR17916_i: R08190 | H2O + (11Z,14Z)-icosa-11,14-dienoyl-CoA <-> H(+) + eicosadienoate + CoA | intracellular | 3.1.2.- | BC5426 | -
MNXR60690_i: R08189 | H2O + (7Z,10Z,13Z,16Z,19Z)-Docosapentaenoyl-CoA <-> 2 H(+) + CoA + all-cis-7,10,13,16,19-docosapentaenoate | intracellular | 3.1.2.- | BC5426 | -
MNXR60692_i: R08192 | H2O + eicosatrienoyl-CoA <-> H(+) + CoA + eicosatrienoate | intracellular | 3.1.2.- | BC5426 | -
MNXR1988_i: Palmitoyl-CoA hydrolase | H2O + palmitoyl-CoA <-> H(+) + palmitate + CoA | intracellular | 3.1.2.2, 3.1.2.22 | BC1088 or BC3628 or BC4526 | -
MNXR1990_i: Stearoyl-CoA hydrolase | H2O + stearoyl-CoA(4-) <-> H(+) + CoA + stearate | intracellular | 3.1.2.2, 3.1.2.20 | - | -
MNXR14994_i: steroyl-CoA,hydrogen-donor:oxygen oxidoreductase | 2 H(+) + 2 ferrocytochrome b5 + stearoyl-CoA(4-) + dioxygen <-> 2 ferricytochrome b5 + 2 H2O + oleoyl-CoA(4-) | intracellular | 1.14.19.1 | MetaCyc_GJEU_402_MONOMER | -

Genes: BC1216, BC2897, BC5280, BC1174, BC0195, BC1062, BC1958, BC3327, BC3382, BC3556, BC3785, BC3849, BC4624, BC5426, BC1088, BC3628, BC4526, MetaCyc_GJEU_402_MONOMER